Purine metabolism in an organism or community that the file does not name
Subsystem of iCTH669 (maranasgroup/ctRBA), a genome-scale metabolic model of an organism or community that the file does not name. It holds 8 reactions and 24 genes.
The model file names no subsystems; reactions are grouped by the subsystem or pathway that their identifiers have in BiGG, VMH, KEGG or MetaCyc, so a group may be only a fragment of its pathway.

reaction | equation | compartment | EC | gene rule | PMID
PRAICL: 1-(5-phospho-D-ribosyl)-5-amino-4-imidazolecarboxylate carboxy-lyase | AIR_c + CO2_c => 5 Phosphoribosyl 4 carboxy 5 aminoimidazole c + H plus c | cytosol | 4.1.1.21 | GenBank_phosphoribosylaminoimidazole_carboxylase,_catalytic_subunit_Clo1313_1008 | -
vATPS: v-type ATPase | ATP_c [cytosol] + H2O_c [cytosol] + 3 H plus c [cytosol] => ADP_c [cytosol] + 4 H plus e [extracellular space] + Phosphate_c [cytosol] | several | 3.6.1.3, 3.6.1.5, 3.6.1.8, 3.6.1.15, 7.1.2.2 | GenBank_hypothetical_protein_Clo1313_2934 and GenBank_V__type_ATPase_116_kDa_subunit_Clo1313_2935 and GenBank_H+transporting_two__sector_ATPase_C_subunit_Clo1313_2936 and GenBank_H+transporting_two__sector_ATPase_E_subunit_Clo1313_2937 and GenBank_H+transporting_two__sector_ATPase_C_AC39_subunit_Clo1313_2938 and GenBank_Vacuolar_H+transporting_two__sector_ATPase_F_subunit_Clo1313_2939 and GenBank_H+transporting_two__sector_ATPase_alpha/beta_subunit_central_region_Clo1313_2940 and GenBank_H+transporting_two__sector_ATPase_alpha/beta_subunit_central_region_Clo1313_2941 and GenBank_V__type_ATPase,_D_subunit_Clo1313_2942 | -
FATPase: proton transport via f-type atpase | 3 ADP_c [cytosol] + 10 H plus e [extracellular space] + 3 Phosphate_c [cytosol] => 3 ATP_c [cytosol] + 3 H2O_c [cytosol] + 9 H plus c [cytosol] | several | 3.6.1.3, 3.6.1.5, 3.6.1.8, 3.6.1.15, 7.1.2.2 | GenBank_ATP_synthase_F0,_A_subunit_Clo1313_0189 and GenBank_ATP_synthase_F0,_C_subunit_Clo1313_0190 and GenBank_ATP_synthase_F0,_B_subunit_Clo1313_0191 and GenBank_ATP_synthase_F1,_delta_subunit_Clo1313_0192 and GenBank_ATP_synthase_F1,_alpha_subunit_Clo1313_0193 and GenBank_ATP_synthase_F1,_gamma_subunit_Clo1313_0194 and GenBank_ATP_synthase_F1,_beta_subunit_Clo1313_0195 and GenBank_ATP_synthase_F1,_epsilon_subunit_Clo1313_0196 | -
NDPK9: ATP:IDP phosphotransferase | ATP_c + IDP_c <=> ADP_c + ITP_c | cytosol | 2.7.4.6 | GenBank_Nucleoside__diphosphate_kinase_Clo1313_1508 | -
R00182: AMP phosphoribohydrolase | AMP_c + H2O_c <=> Adenine_c + ribose 5 phosphate c | cytosol | 3.2.2.4, 3.2.2.10, 3.2.2.- | GenBank_DNA__apurinic_or_apyrimidinic_site_lyase_Clo1313_2726 | -
GUAD_1: Guanine deaminase | Guanine_c + H2O_c + H plus c => NH3_c + xanthine | cytosol | 3.5.4.3 | GenBank_CMP/dCMP_deaminase_zinc__binding_protein_Clo1313_0098 | -
ADPT2: Adenine phosphoribosyltransferase | AICAR_c + H plus c + PPi_c <=> 5-Amino-4-imidazolecarboxyamide + 5-Phospho-alpha-D-ribose 1-diphosphate | cytosol | 2.4.2.7 | GenBank_D__tyrosyl__tRNATyr_deacylase_Clo1313_0910 or GenBank_adenine_phosphoribosyltransferase_Clo1313_0908 | -
GPAR: GMP:diphosphate 5-phospho-alpha-D-ribosyltransferase | Guanine_c + 5-Phospho-alpha-D-ribose 1-diphosphate => GMP_c + H plus c + PPi_c | cytosol | 2.4.2.7, 2.4.2.8, 2.4.2.22 | GenBank_hypoxanthine_phosphoribosyltransferase_Clo1313_2927 or GenBank_adenine_phosphoribosyltransferase_Clo1313_0908 | -

Genes: GenBank_hypothetical_protein_Clo1313_2934, GenBank_V__type_ATPase_116_kDa_subunit_Clo1313_2935, GenBank_H+transporting_two__sector_ATPase_C_subunit_Clo1313_2936, GenBank_H+transporting_two__sector_ATPase_E_subunit_Clo1313_2937, GenBank_H+transporting_two__sector_ATPase_C_AC39_subunit_Clo1313_2938, GenBank_Vacuolar_H+transporting_two__sector_ATPase_F_subunit_Clo1313_2939, GenBank_H+transporting_two__sector_ATPase_alpha/beta_subunit_central_region_Clo1313_2940, GenBank_H+transporting_two__sector_ATPase_alpha/beta_subunit_central_region_Clo1313_2941, GenBank_V__type_ATPase,_D_subunit_Clo1313_2942, GenBank_ATP_synthase_F0,_A_subunit_Clo1313_0189, GenBank_ATP_synthase_F0,_C_subunit_Clo1313_0190, GenBank_ATP_synthase_F0,_B_subunit_Clo1313_0191, GenBank_ATP_synthase_F1,_delta_subunit_Clo1313_0192, GenBank_ATP_synthase_F1,_alpha_subunit_Clo1313_0193, GenBank_ATP_synthase_F1,_gamma_subunit_Clo1313_0194, GenBank_ATP_synthase_F1,_beta_subunit_Clo1313_0195, GenBank_ATP_synthase_F1,_epsilon_subunit_Clo1313_0196, GenBank_DNA__apurinic_or_apyrimidinic_site_lyase_Clo1313_2726, GenBank_Nucleoside__diphosphate_kinase_Clo1313_1508, GenBank_hypoxanthine_phosphoribosyltransferase_Clo1313_2927, GenBank_adenine_phosphoribosyltransferase_Clo1313_0908, GenBank_D__tyrosyl__tRNATyr_deacylase_Clo1313_0910, GenBank_phosphoribosylaminoimidazole_carboxylase,_catalytic_subunit_Clo1313_1008, GenBank_CMP/dCMP_deaminase_zinc__binding_protein_Clo1313_0098